# Toluene degradation - Pseudomonas aeruginosa NCGM 1900
KEGG pathway paeb00623
Organism: Pseudomonas aeruginosa NCGM 1900 (Prokaryotes > Bacteria > other Gammaproteobacteria > Pseudomonas)
The steps and any description are KEGG's general ones. This genome's genes are matched to them by orthology.
Class: Metabolism > Xenobiotics biodegradation and metabolism

Reactions
4-Methylcatechol => 3-Methyl-cis,cis-hexadienedioate. 4-Methylcatechol + Oxygen <=> 3-Methyl-cis,cis-hexadienedioate (R05299, EC 1.13.11.1). Catalysed by catechol 1,2-dioxygenase: catA (NCGM1900_4022).
3-Methyl-cis,cis-hexadienedioate => 4-Methylmuconolactone. 4-Methylmuconolactone <=> 3-Methyl-cis,cis-hexadienedioate (R05300, EC 5.5.1.1). Catalysed by muconate cycloisomerase: catB (NCGM1900_4020).
3-Methyl-cis,cis-hexadienedioate <=> 3-Methylmuconolactone (R09229, EC 5.5.1.1). Catalysed by muconate cycloisomerase: catB.
3-Chloro-2-methyldienelactone => 3-Chloro-2-methylmaleylacetate. 3-Chloro-2-methyldienelactone + H2O <=> 3-Chloro-2-methylmaleylacetate (R09220, EC 3.1.1.45). Catalysed by carboxymethylenebutenolidase: ysgA (NCGM1900_3829).
2-Chloro-5-methyl-cis-dienelactone => 2-Chloro-5-methylmaleylacetate. 2-Chloro-5-methyl-cis-dienelactone + H2O <=> 2-Chloro-5-methylmaleylacetate (R09222, EC 3.1.1.45). Catalysed by carboxymethylenebutenolidase: ysgA.
